Porphyrin and chlorophyll metabolism in Saccharomyces cerevisiae S288C
Subsystem of The Consensus Genome-Scale Metabolic Model of Yeast (hongzhonglu/digital_cell_course), a genome-scale metabolic model of Saccharomyces cerevisiae S288C. It holds 12 reactions and 20 genes.

1. 5-aminolevulinate synthase, EC 2.3.1.37
   H+ + L-glycine + succinyl-CoA -> 5-aminolevulinate + CO2 + CoA  (mitochondrion)
   Genes: HEM1 [YDR232W]
   KEGG R00830; MetaNetX MNXR95695

2. porphobilinogen synthase, EC 4.2.1.24
   2 5-aminolevulinate -> H+ + 2 H2O + porphobilinogen  (cytoplasm)
   Genes: HEM2 [YGL040C]
   KEGG R00036; MetaNetX MNXR103095

3. hydroxymethylbilane synthase, EC 2.5.1.61
   H2O + 4 porphobilinogen -> 4 ammonium + preuroporphyrinogen  (cytoplasm)
   Genes: HEM3 [YDL205C]
   KEGG R00084; MetaNetX MNXR100658

4. uroporphyrinogen-III synthase, EC 4.2.1.75
   preuroporphyrinogen -> H2O + uroporphyrinogen III  (cytoplasm)
   Genes: HEM4 [YOR278W]
   KEGG R03165; MetaNetX MNXR105139

5. uroporphyrinogen decarboxylase (uroporphyrinogen III), EC 4.1.1.37
   4 H+ + uroporphyrinogen III -> 4 CO2 + coproporphyrinogen III  (cytoplasm)
   Genes: HEM12 [YDR047W]
   KEGG R03197; MetaNetX MNXR105140

6. coproporphyrinogen oxidase (O2 required), EC 1.3.3.3
   coproporphyrinogen III + 2 H+ + oxygen -> 2 CO2 + 2 H2O + protoporphyrinogen  (cytoplasm)
   Genes: HEM13 [YDR044W]
   KEGG R03220; MetaNetX MNXR96880

7. protoporphyrinogen oxidase, EC 1.3.3.4
   3 oxygen + 2 protoporphyrinogen -> 6 H2O + 2 protoporphyrin  (mitochondrion)
   Genes: HEM14 [YER014W]
   KEGG R03222; MetaNetX MNXR103132

8. ferrochelatase, EC 4.99.1.1
   iron(2+) + protoporphyrin -> ferroheme b + 2 H+  (mitochondrion)
   Genes: HEM15 [YOR176W]
   KEGG R00310; MetaNetX MNXR99471

9. Heme O synthase, EC 2.5.1.-
   farnesyl diphosphate + ferroheme b + H2O -> diphosphate + heme o  (mitochondrion)
   Genes: COX10 [YPL172C]
   Evidence: PMID 11788607
   KEGG R07411; MetaNetX MNXR100596

10. heme O monooxygenase, EC 1.18.1.6
   heme o + NADH + oxygen -> H2O + heme a + NAD  (mitochondrion)
   Genes: COX15 [YER141W] or (ARH1 [YDR376W] and YAH1 [YPL252C])
   Evidence: PMID 11788607
   MetaNetX MNXR100595

11. Fe(II):oxygen oxidoreductase; Fe2+:oxygen oxidoreductase, EC 1.16.3.1
   4 H+ + 4 iron(2+) + oxygen <-> 2 H2O + 4 iron(3+)  (mitochondrion)
   Genes: YFH1 [YDL120W]
   KEGG R00078; MetaNetX MNXR99561
   Note: added after new annotation (PR #142)

12. Fe(II):NADP+ oxidoreductase, EC 1.16.1.7
   NADPH [cytoplasm] + 2 iron(3+) [extracellular] <-> H+ [cytoplasm] + 2 iron(2+) [cytoplasm] + NADP(+) [cytoplasm]
   Genes: FRE8 [YLR047C] or FRE2 [YKL220C] or FRE1 [YLR214W] or FRE4 [YNR060W] or FRE7 [YOL152W] or FRE3 [YOR381W] or FRE5 [YOR384W]
   KEGG R09541; MetaNetX MNXR112960
   Note: added after new annotation (PR #142)

Genes: HEM1, HEM13, HEM15, COX15, ARH1, YAH1, COX10, HEM3, HEM2, HEM14, HEM12, HEM4, YFH1, FRE8, FRE2, FRE1, FRE4, FRE7, FRE3, FRE5